Aminobenzoate degradation in Corynebacterium diphtheriae (strain CDCE 8392)
Subsystem of Path2Models BMID000000140906, a genome-scale metabolic model of Corynebacterium diphtheriae (strain CDCE 8392). It holds 2 reactions and 4 genes.
The model assigns no subsystems; reactions are grouped by the KEGG pathway of their KEGG reaction, so a group may be only a fragment of its pathway. Arrows are two-way because the pipeline did not curate directions.

1. (S)-3-Hydroxybutanoyl-CoA hydro-lyase (MNXR1863_i), EC 4.2.1.-, 4.2.1.116, 4.2.1.17, 4.2.1.55
   H2O + crotonoyl-CoA(4-) <-> (S)-3-hydroxybutanoyl-CoA(4-)  (intracellular)
   Genes: CDCE8392_0725 or MetaCyc_GHJP_744_MONOMER or MetaCyc_GHJP_817_MONOMER
   KEGG R03026

2. Benzoyl phosphate phosphohydrolase (MNXR59251_i), EC 3.6.1.7
   H2O + Benzoyl phosphate <-> 2 H(+) + benzoate + phosphate  (intracellular)
   Genes: CDCE8392_1449
   KEGG R01421